protein (wtscott31/megasphaera-mjr8396c-gem): L-phenylalanine degradation II (anaerobic)
Organism: an organism or community that the file does not name
11 reactions and 2 genes.

reaction | equation | compartment | EC | gene rule | PMID
L-Aspartate:2-oxoglutarate aminotransferase | 2-Oxoglutarate + L-Aspartate ⇌ L-Glutamate + Oxaloacetate | cytosol | 2.6.1.1, 2.6.1.57, 2.6.1.27 | WP_038443973.1 or WP_173401851.1 | -
L-Tryptophan:2-oxoglutarate aminotransferase | 2-Oxoglutarate + L-Tryptophan ⇌ L-Glutamate + Indolepyruvate | cytosol | 2.6.1.1, 2.6.1.57, 2.6.1.27 | WP_038443973.1 or WP_173401851.1 | -
L-Phenylalanine:2-oxoglutarate aminotransferase | 2-Oxoglutarate + L-Phenylalanine ⇌ L-Glutamate + Phenylpyruvate | cytosol | 2.6.1.1, 2.6.1.57, 2.6.1.27 | WP_038443973.1 or WP_173401851.1 | -
L-Tyrosine:2-oxoglutarate aminotransferase | 2-Oxoglutarate + L-Tyrosine ⇌ L-Glutamate + p-hydroxyphenylpyruvate | cytosol | 2.6.1.1, 2.6.1.57, 2.6.1.27 | WP_038443973.1 or WP_173401851.1 | -
L-Cysteine:2-oxoglutarate aminotransferase | 2-Oxoglutarate + L-Cysteine ⇌ L-Glutamate + Mercaptopyruvate | cytosol | 2.6.1.1, 2.6.1.57, 2.6.1.27 | WP_038443973.1 or WP_173401851.1 | -
L-Cysteate:2-oxoglutarate aminotransferase | 2-Oxoglutarate + L-Cysteate ⇌ L-Glutamate + 3-Sulfopyruvate | cytosol | 2.6.1.1, 2.6.1.57, 2.6.1.27 | WP_038443973.1 or WP_173401851.1 | -
3-Sulfino-L-alanine:2-oxoglutarate aminotransferase | 2-Oxoglutarate + 3-Sulfinoalanine ⇌ L-Glutamate + 3-Sulfinopyruvate | cytosol | 2.6.1.1, 2.6.1.57, 2.6.1.27 | WP_038443973.1 or WP_173401851.1 | -
5-Hydroxy-L-tryptophan:2-oxoglutarate aminotransferase | 2-Oxoglutarate + 5-Hydroxy-L-tryptophan ⇌ L-Glutamate + 5-Hydroxyindolepyruvate | cytosol | 2.6.1.1, 2.6.1.57, 2.6.1.27 | WP_038443973.1 or WP_173401851.1 | -
2-keto-4-methylthiobutyrate transamination | L-Glutamate + 4-methylthio 2-oxobutyrate ⇌ 2-Oxoglutarate + L-Methionine | cytosol | 2.6.1.1, 2.6.1.57, 2.6.1.27 | WP_038443973.1 or WP_173401851.1 | -
L-erythro-4-Hydroxyglutamate:2-oxoglutarate aminotransferase | 2-Oxoglutarate + (2S,4R)-2-amino-4-hydroxypentanedioate ⇌ L-Glutamate + (2R)-2-hydroxy-4-oxopentanedioate | cytosol | 2.6.1.1, 2.6.1.57, 2.6.1.27 | WP_038443973.1 or WP_173401851.1 | -
L-arogenate:2-oxoglutarate aminotransferase | Oxaloacetate + Pretyrosine ⇌ L-Aspartate + Prephenate | cytosol | 2.6.1.1, 2.6.1.57, 2.6.1.27 | WP_038443973.1 or WP_173401851.1 | -

Genes: WP_038443973.1, WP_173401851.1